Fatty Acid Metabolism in Rickettsiella grylli
Subsystem of EMBL GEMs Rickettsiella grylli, a genome-scale metabolic model of Rickettsiella grylli. It holds 4 reactions.
The model file names no subsystems; reactions are grouped by the subsystem or pathway that their identifiers have in BiGG, VMH, KEGG or MetaCyc, so a group may be only a fragment of its pathway.

- ATP + 9 Coenzyme A + 7 Flavin adenine dinucleotide oxidized + 8 H2O + 8 Nicotinamide adenine dinucleotide + Octadecenoate (n-C18:1) => 9 Acetyl-CoA + AMP + 7 Flavin adenine dinucleotide reduced + 8 H+ + 8 Nicotinamide adenine dinucleotide - reduced + Diphosphate in the cytosol. FAO10, no gene assigned.
- H2O + Phosphatidylethanolamine (dihexadecanoyl, n-C16:0) => 2-Acyl-sn-glycero-3-phosphoethanolamine (n-C16:0) + H+ + Hexadecanoate (n-C16:0) in the cytosol. PLIPA1E160 (EC 3.1.1.32), no gene assigned.
- H2O + Phosphatidylethanolamine (dioctadecanoyl, n-C18:0) => 2-Acyl-sn-glycero-3-phosphoethanolamine (n-C18:0) + H+ + Octadecanoate (n-C18:0) in the cytosol. PLIPA1E180 (EC 3.1.1.32), no gene assigned.
- ATP + 9 Coenzyme A + 8 Flavin adenine dinucleotide oxidized + 8 H2O + 8 Nicotinamide adenine dinucleotide + Octadecanoate (n-C18:0) => 9 Acetyl-CoA + AMP + 8 Flavin adenine dinucleotide reduced + 8 H+ + 8 Nicotinamide adenine dinucleotide - reduced + Diphosphate in the cytosol. Fatty acid oxidation (octadecanoate), no gene assigned.